Path2Models BMID000000141459: Aminoacyl-tRNA biosynthesis
Organism: Escherichia coli O111:H- (strain 11128 / EHEC)
23 reactions and 47 genes.
The model assigns no subsystems; reactions are grouped by the KEGG pathway of their KEGG reaction, so a group may be only a fragment of its pathway. Arrows are two-way because the pipeline did not curate directions.

1. selenophosphate:L-seryl-tRNASec selenium transferase, EC 2.9.1.1
   H(+) + phosphate + L-selenocysteinyl-tRNA(Sec) ⇌ selenophosphate + L-seryl-tRNA(Sec)  (intracellular)
   Genes: ECO111_3678 or ECO111_4411 or MetaCyc_GJCW_4565_MONOMER
   KEGG R08219

2. L-serine:tRNASec ligase (AMP-forming), EC 6.1.1.11
   H(+) + ATP + L-serine + tRNA(Sec) ⇌ diphosphate(3-) + AMP + L-seryl-tRNA(Sec)  (intracellular)
   Genes: ECO111_0961 or MetaCyc_GJCW_992_MONOMER
   KEGG R08218

3. L-glutamate:tRNA(Glu) ligase (AMP-forming), EC 6.1.1.17, 6.1.1.24
   ATP + L-glutamate + tRNA(Glu) ⇌ diphosphate(3-) + AMP + L-glutamyl-tRNA(Glu)  (intracellular)
   Genes: ECO111_3133 or MetaCyc_GJCW_720_MONOMER or MetaCyc_GJCW_3231_MONOMER
   KEGG R05578

4. L-Isoleucine:tRNA(Ile) ligase (AMP-forming), EC 6.1.1.5
   H(+) + diphosphate(3-) + AMP + L-isoleucyl-tRNA(Ile) ⇌ L-isoleucine zwitterion + ATP + tRNA(Ile)  (intracellular)
   Genes: ECO111_0026 or MetaCyc_GJCW_26_MONOMER
   KEGG R03656

5. L-Asparagine:tRNA(Asn) ligase (AMP-forming), EC 6.1.1.22
   H(+) + diphosphate(3-) + AMP + Asn-tRNA(Asn) ⇌ L-asparagine zwitterion + ATP + tRNA(Asn)  (intracellular)
   Genes: ECO111_0998 or MetaCyc_GJCW_1029_MONOMER
   KEGG R03648

6. L-Histidine:tRNA(His) ligase (AMP-forming), EC 6.1.1.21
   H(+) + diphosphate(3-) + AMP + L-histidyl-tRNA(His) ⇌ L-histidine zwitterion + ATP + tRNA(His)  (intracellular)
   Genes: ECO111_3238 or MetaCyc_GJCW_3340_MONOMER
   KEGG R03655

7. L-Phenylalanine:tRNA(Ala) ligase (AMP-forming), EC 6.1.1.20
   H(+) + diphosphate(3-) + AMP + L-phenylalanyl-tRNA(Phe) ⇌ ATP + tRNA(Phe) + L-phenylalanine  (intracellular)
   Genes: ECO111_2222 or ECO111_2223 or MetaCyc_GJCW_2285_MONOMER or MetaCyc_GJCW_2286_MONOMER
   KEGG R03660

8. L-Arginine:tRNA(Arg) ligase (AMP-forming), EC 6.1.1.19
   2 H(+) + diphosphate(3-) + AMP + Arg-tRNA(Arg) ⇌ ATP + L-argininium(1+) + tRNA(Arg)  (intracellular)
   Genes: ECO111_2462 or MetaCyc_GJCW_2532_MONOMER
   KEGG R03646

9. L-Glutamine:tRNA(Gln) ligase (AMP-forming), EC 6.1.1.18
   H(+) + diphosphate(3-) + AMP + Gln-tRNA(Gln) ⇌ ATP + L-glutamine zwitterion + tRNA(Gln)  (intracellular)
   Genes: ECO111_0699
   KEGG R03652

10. L-Cysteine:tRNA(Cys) ligase (AMP-forming), EC 6.1.1.16
   H(+) + ATP + L-cysteine zwitterion + tRNA(Cys) ⇌ diphosphate(3-) + AMP + L-cysteinyl-tRNA(Cys)  (intracellular)
   Genes: ECO111_0558 or MetaCyc_GJCW_570_MONOMER
   KEGG R03650

11. glycine:tRNA(Gly) ligase (AMP-forming), EC 6.1.1.14
   H(+) + diphosphate(3-) + AMP + glycyl-tRNA(Gly) ⇌ glycine + ATP + tRNA(Gly)  (intracellular)
   Genes: ECO111_4378 or ECO111_4379
   KEGG R03654

12. L-Aspartate:tRNA(Asp) ligase (AMP-forming), EC 6.1.1.12, 6.1.1.23
   ATP + L-aspartate(1-) + tRNA(Asp) ⇌ diphosphate(3-) + AMP + L-aspartyl-tRNA(Asn)  (intracellular)
   Genes: ECO111_2388 or MetaCyc_GJCW_2455_MONOMER
   KEGG R05577

13. L-Serine:tRNA(Ser) ligase (AMP-forming), EC 6.1.1.11
   H(+) + diphosphate(3-) + AMP + L-seryl-tRNA(Ser) ⇌ ATP + L-serine + tRNA(Ser)  (intracellular)
   Genes: ECO111_0961 or MetaCyc_GJCW_992_MONOMER
   KEGG R03662

14. L-Methionine:tRNAMet ligase (AMP-forming), EC 6.1.1.10
   H(+) + diphosphate(3-) + AMP + Met-tRNA(Met) ⇌ ATP + L-methionine zwitterion + tRNA(Met)  (intracellular)
   Genes: ECO111_2830 or MetaCyc_GJCW_2923_MONOMER
   KEGG R03659

15. L-Valine:tRNAVal ligase (AMP-forming), EC 6.1.1.9
   H(+) + diphosphate(3-) + AMP + L-valyl-tRNA(Val) ⇌ L-valine zwitterion + ATP + tRNA(Val)  (intracellular)
   Genes: ECO111_5142 or MetaCyc_GJCW_5339_MONOMER
   KEGG R03665

16. L-Alanine:tRNA(Ala) ligase (AMP-forming), EC 6.1.1.7
   H(+) + diphosphate(3-) + AMP + Ala-tRNA(Ala) ⇌ ATP + L-alanine zwitterion + tRNA(Ala)  (intracellular)
   Genes: ECO111_3415 or MetaCyc_GJCW_3534_MONOMER
   KEGG R03038

17. L-Lysine:tRNALys ligase (AMP-forming), EC 6.1.1.6
   H(+) + ATP + L-lysinium(1+) + MNXM95609 ⇌ diphosphate(3-) + AMP + L-lysyl-tRNA(Lys)  (intracellular)
   Genes: ECO111_3628 or ECO111_5056 or MetaCyc_GJCW_5252_MONOMER
   KEGG R03658

18. L-Leucine:tRNA(Leu) ligase (AMP-forming), EC 6.1.1.4
   H(+) + diphosphate(3-) + AMP + Leu-tRNA(Leu) ⇌ L-leucine zwitterion + ATP + tRNA(Leu)  (intracellular)
   Genes: ECO111_0672 or MetaCyc_GJCW_685_MONOMER
   KEGG R03657

19. L-Threonine:tRNA(Thr) ligase (AMP-forming), EC 6.1.1.3
   H(+) + diphosphate(3-) + AMP + L-threonyl-tRNA(Thr) ⇌ L-threonine zwitterion + ATP + tRNA(Thr)  (intracellular)
   Genes: ECO111_2228 or MetaCyc_GJCW_2291_MONOMER
   KEGG R03663

20. L-Tryptophan -tRNA(Trp) ligase (AMP-forming), EC 6.1.1.2
   H(+) + diphosphate(3-) + AMP + L-tryptophyl-tRNA(Trp) ⇌ ATP + tRNA(Trp) + L-tryptophan zwitterion  (intracellular)
   Genes: ECO111_4193 or MetaCyc_GJCW_4343_MONOMER
   KEGG R03664

21. L-Tyrosine:tRNA(Tyr) ligase (AMP-forming), EC 6.1.1.1
   H(+) + diphosphate(3-) + AMP + L-tyrosyl-tRNA(Tyr) ⇌ ATP + L-tyrosine zwitterion + tRNA(Tyr)  (intracellular)
   Genes: ECO111_2107 or MetaCyc_GJCW_2166_MONOMER
   KEGG R02918

22. L-proline:tRNA(Pro) ligase (AMP-forming), EC 6.1.1.15
   H(+) + diphosphate(3-) + AMP + L-prolyl-tRNA(Pro) ⇌ L-proline + ATP + tRNA(Pro)  (intracellular)
   Genes: ECO111_0197 or MetaCyc_GJCW_199_MONOMER
   KEGG R03661

23. 10-Formyltetrahydrofolate:L-methionyl-tRNA N-formyltransferase, EC 2.1.2.9
   (6S)-5,6,7,8-tetrahydrofolate + N-formylmethionyl-tRNA(fMet) ⇌ 10-formyltetrahydrofolate(2-) + Met-tRNA(Met)  (intracellular)
   Genes: ECO111_4108
   KEGG R03940

Genes: ECO111_3678, ECO111_4411, MetaCyc_GJCW_4565_MONOMER, ECO111_4108, ECO111_3133, MetaCyc_GJCW_720_MONOMER, MetaCyc_GJCW_3231_MONOMER, ECO111_0026, MetaCyc_GJCW_26_MONOMER, ECO111_0998, MetaCyc_GJCW_1029_MONOMER, ECO111_3238, MetaCyc_GJCW_3340_MONOMER, ECO111_2222, ECO111_2223, MetaCyc_GJCW_2285_MONOMER, MetaCyc_GJCW_2286_MONOMER, ECO111_2462, MetaCyc_GJCW_2532_MONOMER, ECO111_0699, ECO111_0558, MetaCyc_GJCW_570_MONOMER, ECO111_4378, ECO111_4379, ECO111_2388, MetaCyc_GJCW_2455_MONOMER, ECO111_0961, MetaCyc_GJCW_992_MONOMER, ECO111_2830, MetaCyc_GJCW_2923_MONOMER, ECO111_5142, MetaCyc_GJCW_5339_MONOMER, ECO111_3415, MetaCyc_GJCW_3534_MONOMER, ECO111_3628, ECO111_5056, MetaCyc_GJCW_5252_MONOMER, ECO111_0672, MetaCyc_GJCW_685_MONOMER, ECO111_2228, MetaCyc_GJCW_2291_MONOMER, ECO111_4193, MetaCyc_GJCW_4343_MONOMER, ECO111_2107, MetaCyc_GJCW_2166_MONOMER, ECO111_0197, MetaCyc_GJCW_199_MONOMER